AGORA2 Acinetobacter baumannii MDR TJ: Glycine, serine, alanine, and threonine metabolism
Organism: Acinetobacter baumannii MDR TJ
22 reactions and 32 genes.

1. Aminoacetone:Oxygen Oxidoreductase (Deaminating) (Flavin-Containing) (AACTOOR), EC 1.4.3.21, 1.4.3.4, 1.4.3.6
   ammonioacetone + Water + O2 => Hydrogen peroxide + methylglyoxal + Ammonium  (cytosol)
   Genes: ABTJ_RS08575

2. aspartate kinase, irreversible (ASPKi)
   L-aspartate + ATP => 4-Phospho-L-aspartate + ADP  (cytosol)
   Genes: 889738.3.2766.peg

3. aspartate-semialdehyde dehydrogenase (ASAD), EC 1.2.1.11
   L-Aspartate 4-semialdehyde + Nicotinamide adenine dinucleotide phosphate + hydrogenphosphate <=> 4-Phospho-L-aspartate + proton + Nicotinamide adenine dinucleotide phosphate - reduced  (cytosol)
   Genes: 889738.3.3527_2.peg

4. choline dehydrogenase (CHOLD), EC 1.1.1.-, 1.1.1.1
   Choline + Nicotinamide adenine dinucleotide => betaine aldehyde + proton + Nicotinamide adenine dinucleotide - reduced  (cytosol)
   Genes: ABTJ_RS14235

5. betaine-aldehyde dehydrogenase (BETALDHx), EC 1.2.1.8
   betaine aldehyde + Water + Nicotinamide adenine dinucleotide => glycine betaine + 2 proton + Nicotinamide adenine dinucleotide - reduced  (cytosol)
   Genes: ABTJ_RS14230

6. betaine-aldehyde dehydrogenase (BETALDHy), EC 1.2.1.8
   betaine aldehyde + Water + Nicotinamide adenine dinucleotide phosphate => glycine betaine + 2 proton + Nicotinamide adenine dinucleotide phosphate - reduced  (cytosol)
   Genes: ABTJ_RS14230

7. pro-D[c]:oxygen oxidoreductase (deaminating) (D_PROHOX), EC 1.4.3.3
   O2 + D-proline => 1-pyrroline-2-carboxylate + Hydrogen peroxide + proton  (cytosol)
   Genes: ABTJ_RS11730

8. glycerate dehydrogenase (GLYD), EC 1.1.1.29
   proton + 3-hydroxypyruvate + Nicotinamide adenine dinucleotide - reduced <=> D-glycerate + Nicotinamide adenine dinucleotide  (cytosol)
   Genes: ABTJ_RS06235

9. Glycerate dehydrogenase (NADP) (GLYDy), EC 1.1.1.79, 1.1.1.81
   proton + 3-hydroxypyruvate + Nicotinamide adenine dinucleotide phosphate - reduced <=> D-glycerate + Nicotinamide adenine dinucleotide phosphate  (cytosol)
   Genes: ABTJ_RS06235

10. homoserine dehydrogenase (NADH) (HSDx), EC 1.1.1.3
   L-homoserine + Nicotinamide adenine dinucleotide <=> L-Aspartate 4-semialdehyde + proton + Nicotinamide adenine dinucleotide - reduced  (cytosol)
   Genes: 889738.3.2173.peg or 889738.3.3705.peg

11. homoserine dehydrogenase (NADPH) (HSDy), EC 1.1.1.3
   L-homoserine + Nicotinamide adenine dinucleotide phosphate <=> L-Aspartate 4-semialdehyde + proton + Nicotinamide adenine dinucleotide phosphate - reduced  (cytosol)
   Genes: 889738.3.2173.peg or 889738.3.3705.peg

12. homoserine kinase (HSK), EC 2.7.1.39
   ATP + L-homoserine => ADP + proton + O-phosphonato-L-homoserine(2-)  (cytosol)
   Genes: 889738.3.490_6.peg

13. Threonine Synthase (THRS), EC 4.2.3.1
   Water + O-phosphonato-L-homoserine(2-) => hydrogenphosphate + L-threonine  (cytosol)
   Genes: 889738.3.3706.peg

14. L-Threonine Deaminase (THRD_L), EC 4.3.1.19
   L-threonine => 2-Oxobutanoate + Ammonium  (cytosol)
   Genes: 889738.3.1342_2.peg or 889738.3.1343_2.peg or 889738.3.1888_3.peg or 889738.3.893_2.peg

15. 3-Phospho-D-glycerateNAD+ 2-oxidoreductase (PGCDr), EC 1.1.1.95
   3-Phospho-D-glycerate + Nicotinamide adenine dinucleotide <=> 3-phosphonatooxypyruvate(3-) + proton + Nicotinamide adenine dinucleotide - reduced  (cytosol)
   Genes: 889738.3.2021.peg

16. Phosphoserine Transaminase (PSERT), EC 2.6.1.52
   3-phosphonatooxypyruvate(3-) + L-glutamate => 2-Oxoglutarate + O-Phospho-L-serine  (cytosol)
   Genes: 889738.3.1079_2.peg

17. Phosphoserine Phosphatase (L-Serine) (PSP_L), EC 3.1.3.3
   Water + O-Phospho-L-serine => hydrogenphosphate + L-serine  (cytosol)
   Genes: 889738.3.1166_4.peg or 889738.3.339_4.peg or 889738.3.3544_4.peg or 889738.3.692_4.peg or 889738.3.911_4.peg

18. Glycine Hydroxymethyltransferase, Reversible (GHMT2r), EC 2.1.2.1
   L-serine + 5,6,7,8-Tetrahydrofolate <=> Glycine + Water + 5,10-Methylenetetrahydrofolate  (cytosol)
   Genes: 889738.3.1427.peg

19. glycine-cleavage complex (GCCa), EC 1.4.4.2
   Glycine + proton + Lipoylprotein => S-Aminomethyldihydrolipoylprotein + Carbon dioxide  (cytosol)
   Genes: ABTJ_RS03780 or ABTJ_RS03815 or ABTJ_RS03800 or ABTJ_RS03810 or ABTJ_RS03785 or ABTJ_RS03805

20. glycine cleavage complex (GCCb), EC 2.1.2.10
   S-Aminomethyldihydrolipoylprotein + 5,6,7,8-Tetrahydrofolate => Dihydrolipolprotein + 5,10-Methylenetetrahydrofolate + Ammonium  (cytosol)
   Genes: ABTJ_RS10490 and unknown gene

21. glycine-cleavage complex (GCCc), EC 1.8.1.4
   Dihydrolipolprotein + Nicotinamide adenine dinucleotide => proton + Lipoylprotein + Nicotinamide adenine dinucleotide - reduced  (cytosol)
   Genes: ABTJ_RS02560 or (ABTJ_RS10490 and (ABTJ_RS03780 or ABTJ_RS03815 or ABTJ_RS03800 or ABTJ_RS03810 or ABTJ_RS03785 or ABTJ_RS03805)) or (ABTJ_RS10490 and unknown genes

22. d_Serine deaminase (SERD_D), EC 4.3.1.18
   D-serine => Ammonium + Pyruvate  (cytosol)
   Genes: ABTJ_RS14000